Cardiolipin Biosynthesis CL(22:6(4Z,7Z,10Z,13Z,16Z,19Z)/18:0/18:4(6Z,9Z,12Z,15Z)/22:6(4Z,7Z,10Z,13Z,16Z,19Z)) (SMP0239328)

Organism: Homo sapiens
Category: Metabolite Pathway / Metabolic

Description
Cardiolipin (CL) is an important component of the inner mitochondrial membrane where it constitutes about 20% of the total lipid composition. It is essential for the optimal function of numerous enzymes that are involved in mitochondrial energy metabolism (Wikipedia). Cardiolipin biosynthesis occurs mainly in the mitochondria, but there also exists an alternative synthesis route for CDP-diacylglycerol that takes place in the endoplasmic reticulum. This second route may supplement this pathway. All membrane-localized enzymes are coloured dark green in the image. First, dihydroxyacetone phosphate (or glycerone phosphate) from glycolysis is used by the cytosolic enzyme glycerol-3-phosphate dehydrogenase [NAD(+)] to synthesize sn-glycerol 3-phosphate. Second, the mitochondrial outer membrane enzyme glycerol-3-phosphate acyltransferase esterifies an acyl-group to the sn-1 position of sn-glycerol 3-phosphate to form 1-acyl-sn-glycerol 3-phosphate (lysophosphatidic acid or LPA). Third, the enzyme 1-acyl-sn-glycerol-3-phosphate acyltransferase converts LPA into phosphatidic acid (PA or 1,2-diacyl-sn-glycerol 3-phosphate) by esterifying an acyl-group to the sn-2 position of the glycerol backbone. PA is then transferred to the inner mitochondrial membrane to continue cardiolipin synthesis. Fourth, magnesium-dependent phosphatidate cytidylyltransferase catalyzes the conversion of PA into CDP-diacylglycerol. Fifth, CDP-diacylglycerol--glycerol-3-phosphate 3-phosphatidyltransferase synthesizes phosphatidylglycerophosphate (PGP). Sixth, phosphatidylglycerophosphatase and protein-tyrosine phosphatase dephosphorylates PGP to form phosphatidylglycerol (PG). Last, cardiolipin synthase catalyzes the synthesis of cardiolipin by transferring a phosphatidyl group from a second CDP-diacylglycerol to PG. It requires a divalent metal cation cofactor.

Reactions among these elements
1. Dihydroxyacetone phosphate + NADH => Glycerol 3-phosphate + NAD; catalysed by Glycerol-3-phosphate dehydrogenase [NAD(+)], cytoplasmic (GPD1)
2. Docosahexaenoyl-CoA + Glycerol 3-phosphate => Coenzyme A + LysoPA(22:6(4Z,7Z,10Z,13Z,16Z,19Z)/0:0); catalysed by Glycerol-3-phosphate acyltransferase (GPAM)
3. LysoPA(22:6(4Z,7Z,10Z,13Z,16Z,19Z)/0:0) + Stearoyl-CoA => PA(22:6(4Z,7Z,10Z,13Z,16Z,19Z)/18:0) + Coenzyme A; catalysed by 1-Acyl-sn-glycerol-3-phosphate acyltransferase epsilon (AGPAT5)
4. Cytidine triphosphate + PA(22:6(4Z,7Z,10Z,13Z,16Z,19Z)/18:0) => Pyrophosphate + CDP-DG(22:6(4Z,7Z,10Z,13Z,16Z,19Z)/18:0); catalysed by Phosphatidate cytidylyltransferase 2 (CDS2)
5. CDP-DG(22:6(4Z,7Z,10Z,13Z,16Z,19Z)/18:0) + Glycerol 3-phosphate => PGP(22:6(4Z,7Z,10Z,13Z,16Z,19Z)/18:0) + Cytidine monophosphate; catalysed by CDP-diacylglycerol--glycerol-3-phosphate 3-phosphatidyltransferase, mitochondrial (PGS1)

Proteins
Glycerol-3-phosphate dehydrogenase [NAD(+)], cytoplasmic (GPD1, P21695); 1-Acyl-sn-glycerol-3-phosphate acyltransferase epsilon (AGPAT5, Q9NUQ2); Phosphatidate cytidylyltransferase 2 (CDS2, O95674); CDP-diacylglycerol--glycerol-3-phosphate 3-phosphatidyltransferase, mitochondrial (PGS1, Q32NB8); Phosphatidylglycerophosphatase and protein-tyrosine phosphatase 1 (PTPMT1, Q8WUK0); Cardiolipin synthase (CRLS1, Q9UJA2); Glycerol-3-phosphate acyltransferase

Genes in the diagram
GPAM

Metabolites
CDP-DG(22:6(4Z,7Z,10Z,13Z,16Z,19Z)/18:0); Coenzyme A; Cytidine monophosphate; Cytidine triphosphate; Dihydroxyacetone phosphate; Docosahexaenoyl-CoA; Glycerol 3-phosphate; Hydrogen Ion; LysoPA(22:6(4Z,7Z,10Z,13Z,16Z,19Z)/0:0); NAD; NADH; PA(22:6(4Z,7Z,10Z,13Z,16Z,19Z)/18:0); PG(16:0/16:0); PGP(22:6(4Z,7Z,10Z,13Z,16Z,19Z)/18:0); Phosphate; Pyrophosphate; Stearoyl-CoA; Water

References
PMID 16678169, PMID 21173190, PMID 22409430, PMID 16460752, PMID 24549054, PMID 7772607, PMID 14702039, PMID 17974005